Cardiolipin Biosynthesis CL(i-12:0/a-25:0/i-16:0/i-17:0) (SMP0050928, PW051836)

Organism: Homo sapiens
Category: Disease

Description:
Cardiolipin (CL) is an important component of the inner mitochondrial membrane where it constitutes about 20% of the total lipid composition. It is essential for the optimal function of numerous enzymes that are involved in mitochondrial energy metabolism. (Wikipedia) Cardiolipin biosynthesis occurs mainly in the mitochondria, but there also exists an alternative synthesis route for CDP-diacylglycerol that takes place in the endoplasmic reticulum. This second route may supplement this pathway. All membrane-localized enzymes are coloured dark green in the image. First, dihydroxyacetone phosphate (or glycerone phosphate) from glycolysis is used by the cytosolic enzyme glycerol-3-phosphate dehydrogenase [NAD(+)] to synthesize sn-glycerol 3-phosphate. Second, the mitochondrial outer membrane enzyme glycerol-3-phosphate acyltransferase esterifies an acyl-group to the sn-1 position of sn-glycerol 3-phosphate to form 1-acyl-sn-glycerol 3-phosphate (lysophosphatidic acid or LPA). Third, the enzyme 1-acyl-sn-glycerol-3-phosphate acyltransferase converts LPA into phosphatidic acid (PA or 1,2-diacyl-sn-glycerol 3-phosphate) by esterifying an acyl-group to the sn-2 position of the glycerol backbone. PA is then transferred to the inner mitochondrial membrane to continue cardiolipin synthesis. Fourth, magnesium-dependent phosphatidate cytidylyltransferase catalyzes the conversion of PA into CDP-diacylglycerol. Fifth, CDP-diacylglycerol--glycerol-3-phosphate 3-phosphatidyltransferase synthesizes phosphatidylglycerophosphate (PGP). Sixth, phosphatidylglycerophosphatase and protein-tyrosine phosphatase dephosphorylates PGP to form phosphatidylglycerol (PG). Last, cardiolipin synthase catalyzes the synthesis of cardiolipin by transferring a phosphatidyl group from a second CDP-diacylglycerol to PG. It requires a divalent metal cation cofactor. Newly synthesized cardiolipins undergo remodeling, a process carried out by the enzyme tafazzin. A mutated tafazzin gene disrupts this post-synthetic remodeling and causes Barth syndrome (BTHS), an X-linked human disease (PMID: 16973164). BTHS patients seem to lack acyl specificity and consequently, many potential cardiolipin species can exist (PMID: 16226238).

Proteins:
Phosphatidate cytidylyltransferase 2 (CDS2, O95674); Cardiolipin synthase (CRLS1, Q9UJA2); CDP-diacylglycerol--glycerol-3-phosphate 3-phosphatidyltransferase, mitochondrial (PGS1, Q32NB8); Glycerol-3-phosphate acyltransferase 1, mitochondrial (GPAM, Q9HCL2); Glycerol-3-phosphate dehydrogenase [NAD(+)], cytoplasmic (GPD1, P21695); Phosphatidylglycerophosphatase and protein-tyrosine phosphatase 1 (PTPMT1, Q8WUK0); 1-acyl-sn-glycerol-3-phosphate acyltransferase epsilon (AGPAT5, Q9NUQ2)

Metabolites:
Anteisopentacosanoyl-CoA; CDP-DG(i-12:0/a-25:0); CDP-DG(i-16:0/i-17:0); CL(i-12:0/a-25:0/i-16:0/i-17:0); Coenzyme A; Cytidine monophosphate; Cytidine triphosphate; Dihydroxyacetone phosphate; Glycerol 3-phosphate; Hydrogen Ion; Isododecanoyl-CoA; LPA(i-12:0/0:0); NAD; NADH; PA(i-12:0/a-25:0); PG(i-12:0/a-25:0); PGP(i-12:0/a-25:0); Phosphate; Pyrophosphate; Water

Reactions:
1. NADH + Dihydroxyacetone phosphate + Hydrogen Ion => NAD + Glycerol 3-phosphate; catalyst: Glycerol-3-phosphate dehydrogenase [NAD(+)], cytoplasmic (GPD1)
2. Isododecanoyl-CoA + Glycerol 3-phosphate => Coenzyme A + LPA(i-12:0/0:0); catalyst: Glycerol-3-phosphate acyltransferase 1, mitochondrial (GPAM)
3. LPA(i-12:0/0:0) + Anteisopentacosanoyl-CoA => Coenzyme A + PA(i-12:0/a-25:0); catalyst: 1-acyl-sn-glycerol-3-phosphate acyltransferase epsilon (AGPAT5)
4. PA(i-12:0/a-25:0) + Cytidine triphosphate => CDP-DG(i-12:0/a-25:0) + Pyrophosphate; catalyst: Phosphatidate cytidylyltransferase 2 (CDS2); EC 2.7.7.41
5. CDP-DG(i-12:0/a-25:0) + Glycerol 3-phosphate => Cytidine monophosphate + PGP(i-12:0/a-25:0); catalyst: CDP-diacylglycerol--glycerol-3-phosphate 3-phosphatidyltransferase, mitochondrial (PGS1); EC 2.7.8.5
6. Water + PGP(i-12:0/a-25:0) => PG(i-12:0/a-25:0) + Phosphate; catalyst: Phosphatidylglycerophosphatase and protein-tyrosine phosphatase 1 (PTPMT1)
7. PG(i-12:0/a-25:0) + CDP-DG(i-16:0/i-17:0) => Cytidine monophosphate + CL(i-12:0/a-25:0/i-16:0/i-17:0); catalyst: Cardiolipin synthase (CRLS1)

Linked pathways:
Glycolysis via Dihydroxyacetone phosphate

References:
PMID 16678169, PMID 21173190, PMID 22409430, PMID 18238778, PMID 16460752, PMID 24549054, PMID 7772607, PMID 14702039, PMID 17974005